SRR9206279.asm1 (Gibbons-Lab/2021_microbiome_course_data): Methionine Metabolism
Organism: an organism or community that the file does not name
26 reactions and 18 genes.
The model file names no subsystems; reactions are grouped by the subsystem or pathway that their identifiers have in BiGG, VMH, KEGG or MetaCyc, so a group may be only a fragment of its pathway.

1. Acireductone dioxygenase, EC 1.13.11.54
   1,2-Dihydroxy-5-(methylthio)pent-1-en-3-one + O2 -> 4-Methylthio-2-oxobutanoate + Formate + H+  (cytosol)

2. Methionine transaminase, EC 2.6.1.5, 2.6.1.57
   4-Methylthio-2-oxobutanoate + L-Glutamate <-> 2-Oxoglutarate + H+ + L-Methionine  (cytosol)
   Genes: k141_42_322

3. Methionine adenosyltransferase, EC 2.5.1.6
   ATP + H2O + L-Methionine -> S-Adenosyl-L-methionine + Phosphate + Diphosphate  (cytosol)
   Genes: k141_0_19

4. Homocysteine S-methyltransferase, EC 2.1.1.10
   S-Adenosyl-L-methionine + L-Homocysteine -> S-Adenosyl-L-homocysteine + H+ + L-Methionine  (cytosol)
   Genes: k141_17_274 or k141_42_74

5. S-adenosylhomocysteine nucleosidase, EC 3.2.2.9
   S-Adenosyl-L-homocysteine + H2O -> Adenine + S-Ribosyl-L-homocysteine  (cytosol)
   Genes: k141_42_84

6. Adenosylhomocysteinase, EC 3.3.1.1
   S-Adenosyl-L-homocysteine + H2O <-> Adenosine + L-Homocysteine  (cytosol)
   Genes: k141_16_118

7. Cystathionine beta synthase, EC 4.2.1.22
   L-Homocysteine + L-Serine -> L-Cystathionine + H2O  (cytosol)
   Genes: k141_51_78 or k141_8_38

8. Cystathionine g lyase, EC 4.4.1.1
   L-Cystathionine + H2O -> 2-Oxobutanoate + L-Cysteine + Ammonium  (cytosol)
   Genes: k141_20_112 or k141_27_346 or k141_32_115

9. Metb1 (rev), EC 2.5.1.48
   O Acetyl L homoserine + L-Cysteine <-> Acetate + L-Cystathionine + H+  (cytosol)
   Genes: k141_32_115

10. HCYSS2
   Acetate + H+ + L-Homocysteine + Sulfite + Oxidized thioredoxin -> O Acetyl L homoserine + Reduced thioredoxin + Thiosulfate  (cytosol)
   Genes: k141_32_115

11. O acetylhomoserine  thiol  lyase, EC 2.5.1.49
   O Acetyl L homoserine + Methanethiol -> Acetate + H+ + L-Methionine  (cytosol)
   Genes: k141_32_115 or (k141_27_346 and k141_51_78)

12. Methionine g lyase, EC 4.4.1.11
   H2O + L-Methionine -> 2-Oxobutanoate + Methanethiol + Ammonium  (cytosol)
   Genes: k141_27_346 or k141_32_115

13. Methionine oxidation (spontaneous)
   Hydrogen peroxide + L-Methionine -> H2O + L-Methionine Sulfoxide  (cytosol)
   Genes: none (spontaneous)

14. L-methionine-S-oxide reductase, EC 1.8.4.13, 1.8.4.14
   L-Methionine Sulfoxide + Reduced thioredoxin -> H2O + L-Methionine + Oxidized thioredoxin  (cytosol)
   Genes: k141_27_322 or k141_42_427 or (k141_14_4 and k141_17_249) or (k141_14_4 and k141_42_427) or (k141_17_249 and k141_27_322) or (k141_27_322 and k141_42_427)

15. Methionine oxidation 2 (spontaneous)
   Hydrogen peroxide + L-Methionine -> H2O + L-methionine-R-sulfoxide  (cytosol)
   Genes: none (spontaneous)

16. L-methionine-R-sulfoxide reductase, EC 1.8.4.14
   L-methionine-R-sulfoxide + Reduced thioredoxin -> H2O + L-Methionine + Oxidized thioredoxin  (cytosol)
   Genes: k141_27_322 or k141_42_427 or (k141_14_4 and k141_17_249) or (k141_14_4 and k141_42_427) or (k141_17_249 and k141_27_322) or (k141_27_322 and k141_42_427)

17. MS_1
   L-Homocysteine + 5 Methyltetrahydropteroyltri L glutamate C25H36N8O12 <-> Tetrahydropteroyltri L glutamate C24H34N8O12 + L-Methionine  (cytosol)
   Genes: k141_14_499

18. O acetylhomoserine  thiol  lyase, EC 2.5.1.49
   O Acetyl L homoserine + Hydrogen sulfide -> Acetate + H+ + L-Homocysteine  (cytosol)
   Genes: k141_27_346 or k141_32_115

19. Methionine synthase, EC 2.1.1.13
   5-Methyltetrahydrofolate + L-Homocysteine -> H+ + L-Methionine + 5,6,7,8-Tetrahydrofolate  (cytosol)
   Genes: k141_17_274

20. O succinylhomoserine lyase  H2S, EC 2.5.1.-, 2.5.1.48
   Hydrogen sulfide + O-Succinyl-L-homoserine <-> L-Homocysteine + Succinate + H+  (cytosol)
   Genes: k141_27_346

21. O-succinylhomoserine lyase (H2S), EC 2.5.1.-, 2.5.1.48
   Hydrogen sulfide + O-Succinyl-L-homoserine <-> H+ + L-Homocysteine + Succinate  (cytosol)
   Genes: k141_32_115

22. Cystathionine b-lyase, EC 4.4.1.8
   L-Cystathionine + H2O -> L-Homocysteine + Ammonium + Pyruvate  (cytosol)
   Genes: k141_14_376 or k141_20_112 or k141_32_115

23. O-succinylhomoserine lyase (L-cysteine), EC 2.5.1.48
   L-Cysteine + O-Succinyl-L-homoserine -> L-Cystathionine + H+ + Succinate  (cytosol)
   Genes: k141_27_346 or k141_32_115

24. Homoserine O trans acetylase, EC 2.3.1.31
   Acetyl-CoA + L-Homoserine -> O Acetyl L homoserine + CoA  (cytosol)
   Genes: k141_32_115 or k141_42_325

25. Homoserine O-succinyltransferase, EC 2.3.1.46
   L-Homoserine + Succinyl-CoA -> CoA + O-Succinyl-L-homoserine  (cytosol)
   Genes: k141_42_325

26. O succinylhomoserine lyase  elimination   reversible, EC 2.5.1.48, 4.2.99.9
   H2O + O-Succinyl-L-homoserine -> 2-Oxobutanoate + H+ + Ammonium + Succinate  (cytosol)
   Genes: k141_27_346 or k141_32_115